One subsystem of AGORA2 Streptococcus agalactiae FSL S3 026, a genome-scale metabolic model of Streptococcus agalactiae FSL S3 026, version 2.01: 134 reactions and 45 genes.

reaction | equation | compartment | EC | gene rule | PMID
14-methyl-hexa-decanoyl-ACP[acyl-carrier-protein] transferase | 14-methyl-hexa-decanoyl-ACP + CoA ⇌ acyl carrier protein + fa12coa,Anteiso-C17:0 CoA Anteisoheptadecanoyl-CoA | cytosol | 2.3.1.180 | WP_001044784.1 or SAG0012_RS0100740 | -
2-methylbutanoyl-CoA[acyl-carrier-protein] transferase | 2-methylbutanoyl-CoA(4-) + acyl carrier protein ⇌ 2-methylbutanoyl-ACP,2-methylbutyryl-ACP + CoA | cytosol | 2.3.1.180 | WP_001044784.1 or SAG0012_RS0100740 | -
12-methyl-tetra-decanoyl-ACP[acyl-carrier-protein] transferase | 12-methyl-tetra-decanoyl-ACP + CoA ⇌ acyl carrier protein + fa4coa,Anteiso-C15:0 CoA Anteisopentadecanoyl-CoA | cytosol | 2.3.1.180 | WP_001044784.1 or SAG0012_RS0100740 | -
2-methylpropionyl-CoA[acyl-carrier-protein] transferase | acyl carrier protein + isobutyryl-CoA(4-) ⇌ 2-methylpropionyl-ACP,isobutyryl-ACP + CoA | cytosol | 2.3.1.180 | WP_001044784.1 or SAG0012_RS0100740 | -
14-methyl-pentadecanoyl-ACP[acyl-carrier-protein] transferase | 14-methyl-pentadecanoyl-ACP + CoA ⇌ acyl carrier protein + fa6coa,Iso-C16:0 CoA Isohexadecanoyl-CoA | cytosol | 2.3.1.180 | WP_001044784.1 or SAG0012_RS0100740 | -
15-methyl-hexa-decanoyl-ACP[acyl-carrier-protein] transferase | 15-methyl-hexa-decanoyl-ACP + CoA ⇌ acyl carrier protein + fa11coa, Iso-C17:0 CoA Isoheptadecanoyl-CoA | cytosol | 2.3.1.180 | WP_001044784.1 or SAG0012_RS0100740 | -
13-methyl-tetra-decanoyl-ACP[acyl-carrier-protein] transferase | 13-methyl-tetra-decanoyl-ACP + CoA ⇌ acyl carrier protein + fa3coa,Iso-C15:0 CoA Isopentadecanoyl-CoA | cytosol | 2.3.1.180 | WP_001044784.1 or SAG0012_RS0100740 | -
12-methyl-tridecanoyl-ACP[acyl-carrier-protein] transferase | 12-methyl-tridecanoyl-ACP + CoA ⇌ acyl carrier protein + fa1coa,Iso-C14:0 CoA Isotetradecanoyl-CoA | cytosol | 2.3.1.180 | WP_001044784.1 or SAG0012_RS0100740 | -
3-methylbutanoyl-CoA[acyl-carrier-protein] transferase | acyl carrier protein + Isovaleryl-CoA ⇌ 3-methylbutanoyl-ACP,isovaleryl-ACP + CoA | cytosol | 2.3.1.180 | SAG0012_RS0100740 or WP_001044784.1 | -
hexadecanoyl-ACP[acyl-carrier-protein] transferase | CoA + Palmitoyl-ACP (n-C16:0ACP) ⇌ acyl carrier protein + Palmitoyl-CoA (n-C16:0CoA) | cytosol | 2.3.1.180 | SAG0012_RS0100740 or WP_001044784.1 | -
stearyl-ACP[acyl-carrier-protein] transferase | CoA + Octadecanoyl-ACP (n-C18:0ACP) ⇌ acyl carrier protein + Stearoyl-CoA (n-C18:0CoA) | cytosol | 2.3.1.180 | WP_001044784.1 or SAG0012_RS0100740 | -
tetradecanoyl-ACP[acyl-carrier-protein] transferase | CoA + Myristoyl-ACP (n-C14:0ACP) ⇌ acyl carrier protein + Tetradecanoyl-CoA (n-C14:0CoA) | cytosol | 2.3.1.180 | WP_001044784.1 or SAG0012_RS0100740 | -
myristoyl-1-acylglycerol-3-phosphate O-acyltransferase | 1-tetradecanoyl-sn-glycerol 3-phosphate + Tetradecanoyl-CoA (n-C14:0CoA) → CoA + 1,2-ditetradecanoyl-sn-glycerol 3-phosphate | cytosol | 2.3.1.51 | SAG0012_RS0110300 | -
CDP-diacylglycerol synthetase (n-C14:0) | CTP + H+ + 1,2-ditetradecanoyl-sn-glycerol 3-phosphate → CDP-1,2-ditetradecanoylglycerol + Diphosphate | cytosol | 2.7.7.41 | SAG0012_RS0101565 or QOR44_RS09075 | -
Phosphatidylglycerol synthase (n-C14:0) | CDP-1,2-ditetradecanoylglycerol + Glycerol 3-phosphate → CMP + H+ + Phosphatidylglycerophosphate (ditetradecanoyl, n-C14:0) | cytosol | 2.7.8.5 | SAG0012_RS0111580 or SAG0012_RS0109325 or WP_000239225.1 | -
phosphatidylglycerol phosphate phosphatase (n-C14:0) | H2O + Phosphatidylglycerophosphate (ditetradecanoyl, n-C14:0) → Phosphatidylglycerol (ditetradecanoyl, n-C14:0) + phosphate | cytosol | 3.1.3.27 | SAG0012_RS0104820 | -
myristoyl-cardiolipin synthase | 2 Phosphatidylglycerol (ditetradecanoyl, n-C14:0) ⇌ cardiolipin (tetratetradecanoyl, n-C14:0) + Glycerol | cytosol | 2.7.8.- | SAG0012_RS0109665 | -
palmitoyl-cardiolipin synthase | 2 Phosphatidylglycerol (dihexadecanoyl, n-C16:0) ⇌ cardiolipin (tetrahexadecanoyl, n-C16:0) + Glycerol | cytosol | 2.7.8.- | SAG0012_RS0109665 | -
stearoyl-cardiolipin synthase | 2 Phosphatidylglycerol (dioctadecanoyl, n-C18:0) ⇌ cardiolipin (tetraoctadecanoyl, n-C18:0) + Glycerol | cytosol | 2.7.8.- | SAG0012_RS0109665 | -
anteisopentadecanoyl-cardiolipin synthase | 2 Phosphatidylglycerol (12-methyl-tetradecanoyl, anteiso-C15) ⇌ cardiolipin (12-methyl-tetradecanoyl, anteiso-C15) + Glycerol | cytosol | 2.7.8.- | SAG0012_RS0109665 | -
anteisoheptadecanoyl-cardiolipin synthase | 2 Phosphatidylglycerol (14-methyl-hexadecanoyl, anteiso-C17) ⇌ cardiolipin (14-methyl-hexadecanoyl, anteiso-C17) + Glycerol | cytosol | 2.7.8.- | SAG0012_RS0109665 | -
isotetradecanoyl-cardiolipin synthase | 2 Phosphatidylglycerol (12-methyltridecanoyl, iso-C14) ⇌ cardiolipin (12-methyl-tridecanoyl, iso-C14) + Glycerol | cytosol | 2.7.8.- | SAG0012_RS0109665 | -
isopentadecanoyl-cardiolipin synthase | 2 Phosphatidylglycerol (13-methyltetradecanoyl, iso-C15) ⇌ cardiolipin (13-methyl-tetradecanoyl, iso-C15) + Glycerol | cytosol | 2.7.8.- | SAG0012_RS0109665 | -
isohexadecanoyl-cardiolipin synthase | 2 Phosphatidylglycerol (14-methylpentadecanoyl, iso-C16) ⇌ cardiolipin (14-methyl-pentadecanoyl, iso-C16) + Glycerol | cytosol | 2.7.8.- | SAG0012_RS0109665 | -
isoheptadecanoyl-cardiolipin synthase | 2 Phosphatidylglycerol (15-methyl-hexadecanoyl, iso-C17) ⇌ cardiolipin (15-methyl-hexadecanoyl, iso-C17) + Glycerol | cytosol | 2.7.8.- | SAG0012_RS0109665 | -
Glycerol dehydrogenase | Glycerol + NAD+ → glycerone + H+ + NADH | cytosol | 1.1.1.6 | (SAG0012_RS0103015 or QOR44_RS01865 or QOR44_RS09470 or SAG0012_RS0107915) or (QOR44_RS09470 or SAG0012_RS0107915 or QOR44_RS01865 or SAG0012_RS0103015) | -
Glycerol Kinase | ATP + Glycerol → ADP + Glycerol 3-phosphate + H+ | cytosol | 2.7.1.30 | SAG0012_RS0110770 or WP_000093524.1 | -
glycerol-3-phosphate acyltransferase (C12:0) | Dodecanoyl-ACP (n-C12:0ACP) + Glycerol 3-phosphate → 1-acyl-sn-glycerol 3-phosphate(2-) + acyl carrier protein | cytosol | 2.3.1.15 | WP_001021322.1 or (SAG0012_RS0106295 and SAG0012_RS0101880) | -
1-tetradecanoyl-sn-glycerol 3-phosphate O-acyltransferase (n-C12:0) | 1-acyl-sn-glycerol 3-phosphate(2-) + Dodecanoyl-ACP (n-C12:0ACP) → acyl carrier protein + 1,2-didodecanoyl-sn-glycerol 3-phosphate | cytosol | 2.3.1.51 | SAG0012_RS0110300 | -
CDP-diacylglycerol synthetase (n-C12:0) | CTP + H+ + 1,2-didodecanoyl-sn-glycerol 3-phosphate → CDP-1,2-didodecanoylglycerol + Diphosphate | cytosol | 2.7.7.41 | QOR44_RS09075 or SAG0012_RS0101565 | -
Phosphatidylglycerol synthase (n-C12:0) | CDP-1,2-didodecanoylglycerol + Glycerol 3-phosphate → CMP + H+ + Phosphatidylglycerophosphate (didodecanoyl, n-C12:0) | cytosol | 2.7.8.5 | WP_000239225.1 or SAG0012_RS0109325 or SAG0012_RS0111580 | -
phosphatidylglycerol phosphate phosphatase (n-C14:0) | H2O + Phosphatidylglycerophosphate (didodecanoyl, n-C12:0) → Phosphatidylglycerol (didodecanoyl, n-C12:0) + phosphate | cytosol | 3.1.3.27 | SAG0012_RS0104820 | -
glycerol-3-phosphate acyltransferase (C14:0) | Glycerol 3-phosphate + Myristoyl-ACP (n-C14:0ACP) → 1-tetradecanoyl-sn-glycerol 3-phosphate + acyl carrier protein | cytosol | 2.3.1.15 | WP_001021322.1 or (SAG0012_RS0106295 and SAG0012_RS0101880) | -
1-tetradecanoyl-sn-glycerol 3-phosphate O-acyltransferase (n-C14:0) | 1-tetradecanoyl-sn-glycerol 3-phosphate + Myristoyl-ACP (n-C14:0ACP) → acyl carrier protein + 1,2-ditetradecanoyl-sn-glycerol 3-phosphate | cytosol | 2.3.1.51 | SAG0012_RS0110300 | -
glycerol-3-phosphate acyltransferase (C14:1) | Glycerol 3-phosphate + cis-tetradec-7-enoyl-[acyl-carrier protein] (n-C14:1) → 1-tetradec-7-enoyl-sn-glycerol 3-phosphate + acyl carrier protein | cytosol | 2.3.1.15 | WP_001021322.1 or (SAG0012_RS0106295 and SAG0012_RS0101880) | -
1-tetradec-7-enoyl-sn-glycerol 3-phosphate O-acyltransferase (n-C14:1) | 1-tetradec-7-enoyl-sn-glycerol 3-phosphate + cis-tetradec-7-enoyl-[acyl-carrier protein] (n-C14:1) → acyl carrier protein + 1,2-ditetradec-7-enoyl-sn-glycerol 3-phosphate | cytosol | 2.3.1.51 | SAG0012_RS0110300 | -
CDP-diacylglycerol synthetase (n-C14:1) | CTP + H+ + 1,2-ditetradec-7-enoyl-sn-glycerol 3-phosphate → CDP-1,2-ditetradec-7-enoylglycerol + Diphosphate | cytosol | 2.7.7.41 | QOR44_RS09075 or SAG0012_RS0101565 | -
Phosphatidylglycerol synthase (n-C14:1) | CDP-1,2-ditetradec-7-enoylglycerol + Glycerol 3-phosphate → CMP + H+ + Phosphatidylglycerophosphate (ditetradec-7-enoyl, n-C14:1) | cytosol | 2.7.8.5 | SAG0012_RS0111580 or WP_000239225.1 or SAG0012_RS0109325 | -
phosphatidylglycerol phosphate phosphatase (n-C14:1) | H2O + Phosphatidylglycerophosphate (ditetradec-7-enoyl, n-C14:1) → Phosphatidylglycerol (ditetradec-7-enoyl, n-C14:1) + phosphate | cytosol | 3.1.3.27 | SAG0012_RS0104820 | -
glycerol-3-phosphate acyltransferase (C16:0) | Glycerol 3-phosphate + Palmitoyl-ACP (n-C16:0ACP) → 1-hexadecanoyl-sn-glycerol 3-phosphate + acyl carrier protein | cytosol | 2.3.1.15 | WP_001021322.1 or (SAG0012_RS0106295 and SAG0012_RS0101880) | -
palmitoyl-1-acylglycerol-3-phosphate O-acyltransferase | 1-hexadecanoyl-sn-glycerol 3-phosphate + Palmitoyl-CoA (n-C16:0CoA) → CoA + 1,2-dihexadecanoyl-sn-glycerol 3-phosphate | cytosol | 2.3.1.51 | SAG0012_RS0110300 | -
CDP-diacylglycerol synthetase (n-C16:0) | CTP + H+ + 1,2-dihexadecanoyl-sn-glycerol 3-phosphate → CDP-1,2-dihexadecanoylglycerol + Diphosphate | cytosol | 2.7.7.41 | QOR44_RS09075 or SAG0012_RS0101565 | -
Phosphatidylglycerol synthase (n-C16:0) | CDP-1,2-dihexadecanoylglycerol + Glycerol 3-phosphate → CMP + H+ + Phosphatidylglycerophosphate (dihexadecanoyl, n-C16:0) | cytosol | 2.7.8.5 | WP_000239225.1 or SAG0012_RS0109325 or SAG0012_RS0111580 | -
phosphatidylglycerol phosphate phosphatase (n-C16:0) | H2O + Phosphatidylglycerophosphate (dihexadecanoyl, n-C16:0) → Phosphatidylglycerol (dihexadecanoyl, n-C16:0) + phosphate | cytosol | 3.1.3.27 | SAG0012_RS0104820 | -
1-hexadecanoyl-sn-glycerol 3-phosphate O-acyltransferase (n-C16:0) | 1-hexadecanoyl-sn-glycerol 3-phosphate + Palmitoyl-ACP (n-C16:0ACP) → acyl carrier protein + 1,2-dihexadecanoyl-sn-glycerol 3-phosphate | cytosol | 2.3.1.51 | SAG0012_RS0110300 | -
glycerol-3-phosphate acyltransferase (C16:1) | Glycerol 3-phosphate + cis-hexadec-9-enoyl-[acyl-carrier protein] (n-C16:1) → 1-hexadec-9-enoyl-sn-glycerol 3-phosphate + acyl carrier protein | cytosol | 2.3.1.15 | WP_001021322.1 or (SAG0012_RS0106295 and SAG0012_RS0101880) | -
1-hexadec-7-enoyl-sn-glycerol 3-phosphate O-acyltransferase (n-C16:1) | 1-hexadec-9-enoyl-sn-glycerol 3-phosphate + cis-hexadec-9-enoyl-[acyl-carrier protein] (n-C16:1) → acyl carrier protein + 1,2-dihexadec-9-enoyl-sn-glycerol 3-phosphate | cytosol | 2.3.1.51 | SAG0012_RS0110300 | -
CDP-diacylglycerol synthetase (n-C16:1) | CTP + H+ + 1,2-dihexadec-9-enoyl-sn-glycerol 3-phosphate → CDP-1,2-dihexadec-9-enoylglycerol + Diphosphate | cytosol | 2.7.7.41 | SAG0012_RS0101565 or QOR44_RS09075 | -
Phosphatidylglycerol synthase (n-C16:1) | CDP-1,2-dihexadec-9-enoylglycerol + Glycerol 3-phosphate → CMP + H+ + Phosphatidylglycerophosphate (dihexadec-9-enoyl, n-C16:1) | cytosol | 2.7.8.5 | SAG0012_RS0111580 or SAG0012_RS0109325 or WP_000239225.1 | -
phosphatidylglycerol phosphate phosphatase (n-C16:1) | H2O + Phosphatidylglycerophosphate (dihexadec-9-enoyl, n-C16:1) → Phosphatidylglycerol (dihexadec-9-enoyl, n-C16:1) + phosphate | cytosol | 3.1.3.27 | SAG0012_RS0104820 | -
glycerol-3-phosphate acyltransferase (C18:0) | Glycerol 3-phosphate + Octadecanoyl-ACP (n-C18:0ACP) → 1-octadecanoyl-sn-glycerol 3-phosphate + acyl carrier protein | cytosol | 2.3.1.15 | WP_001021322.1 or (SAG0012_RS0101880 and SAG0012_RS0106295) | -
stearoyl-1-acylglycerol-3-phosphate O-acyltransferase | 1-octadecanoyl-sn-glycerol 3-phosphate + Stearoyl-CoA (n-C18:0CoA) → CoA + 1,2-dioctadecanoyl-sn-glycerol 3-phosphate | cytosol | 2.3.1.51 | SAG0012_RS0110300 | -
CDP-diacylglycerol synthetase (n-C18:0) | CTP + H+ + 1,2-dioctadecanoyl-sn-glycerol 3-phosphate → CDP-1,2-dioctadecanoylglycerol + Diphosphate | cytosol | 2.7.7.41 | QOR44_RS09075 or SAG0012_RS0101565 | -
Phosphatidylglycerol synthase (n-C18:0) | CDP-1,2-dioctadecanoylglycerol + Glycerol 3-phosphate → CMP + H+ + Phosphatidylglycerophosphate (dioctadecanoyl, n-C18:0) | cytosol | 2.7.8.5 | SAG0012_RS0109325 or WP_000239225.1 or SAG0012_RS0111580 | -
phosphatidylglycerol phosphate phosphatase (n-C18:0) | H2O + Phosphatidylglycerophosphate (dioctadecanoyl, n-C18:0) → Phosphatidylglycerol (dioctadecanoyl, n-C18:0) + phosphate | cytosol | 3.1.3.27 | SAG0012_RS0104820 | -
Phosphatidylserine syntase (n-C18:0) | CDP-1,2-dioctadecanoylglycerol + L-serine → CMP + H+ + phosphatidylserine (dioctadecanoyl, n-C18:0) | cytosol | 2.7.8.8 | - | -
Phosphatidylserine decarboxylase (n-C18:0) | H+ + phosphatidylserine (dioctadecanoyl, n-C18:0) → CO2 + phosphatidylethanolamine (dioctadecanoyl, n-C18:0) | cytosol | 4.1.1.65 | - | -
Phosphatidate phosphatase (n-C18:0) | H2O + 1,2-dioctadecanoyl-sn-glycerol 3-phosphate → 1,2-Diacyl-sn-glycerol (dioctadecanoyl, n-C18:0) + phosphate | cytosol | 3.1.3.4 | - | -
diacylglycerol kinase (n-C18:0) | 1,2-Diacyl-sn-glycerol (dioctadecanoyl, n-C18:0) + ATP → ADP + H+ + 1,2-dioctadecanoyl-sn-glycerol 3-phosphate | cytosol | 2.7.1.107 | WP_000744288.1 or SAG0012_RS0106195 or WP_000833758.1 | -
1-octadecanoyl-sn-glycerol 3-phosphate O-acyltransferase (n-C18:0) | 1-octadecanoyl-sn-glycerol 3-phosphate + Octadecanoyl-ACP (n-C18:0ACP) → acyl carrier protein + 1,2-dioctadecanoyl-sn-glycerol 3-phosphate | cytosol | 2.3.1.51 | SAG0012_RS0110300 | -
glycerol-3-phosphate acyltransferase (C18:1) | Glycerol 3-phosphate + cis-octadec-11-enoyl-[acyl-carrier protein] (n-C18:1) → 1-octadec-11-enoyl-sn-glycerol 3-phosphate + acyl carrier protein | cytosol | 2.3.1.15 | WP_001021322.1 or (SAG0012_RS0101880 and SAG0012_RS0106295) | -
1-octadec-7-enoyl-sn-glycerol 3-phosphate O-acyltransferase (n-C18:1) | 1-octadec-11-enoyl-sn-glycerol 3-phosphate + cis-octadec-11-enoyl-[acyl-carrier protein] (n-C18:1) → acyl carrier protein + 1,2-dioctadec-11-enoyl-sn-glycerol 3-phosphate | cytosol | 2.3.1.51 | SAG0012_RS0110300 | -
CDP-diacylglycerol synthetase (n-C18:1) | CTP + H+ + 1,2-dioctadec-11-enoyl-sn-glycerol 3-phosphate → CDP-1,2-dioctadec-11-enoylglycerol + Diphosphate | cytosol | 2.7.7.41 | SAG0012_RS0101565 or QOR44_RS09075 | -
Phosphatidylglycerol synthase (n-C18:1) | CDP-1,2-dioctadec-11-enoylglycerol + Glycerol 3-phosphate → CMP + H+ + Phosphatidylglycerophosphate (dioctadec-11-enoyl, n-C18:1) | cytosol | 2.7.8.5 | SAG0012_RS0111580 or WP_000239225.1 or SAG0012_RS0109325 | -
phosphatidylglycerol phosphate phosphatase (n-C18:1) | H2O + Phosphatidylglycerophosphate (dioctadec-11-enoyl, n-C18:1) → Phosphatidylglycerol (dioctadec-11-enoyl, n-C18:1) + phosphate | cytosol | 3.1.3.27 | SAG0012_RS0104820 | -
anteisopentadecanoyl-glycerol-3-phosphate O-acyltransferase | fa4coa,Anteiso-C15:0 CoA Anteisopentadecanoyl-CoA + Glycerol 3-phosphate + H+ → 1-anteisopentadecanoyl-sn-glycerol 3-phosphate (12-methyl-tetradecanoyl, anteiso-C15) + CoA | cytosol | 2.3.1.15 | WP_001021322.1 or (SAG0012_RS0106295 and SAG0012_RS0101880) | -
anteisopentadecanoyl-1-acylglycerol-3-phosphate O-acyltransferase | 1-anteisopentadecanoyl-sn-glycerol 3-phosphate (12-methyl-tetradecanoyl, anteiso-C15) + fa4coa,Anteiso-C15:0 CoA Anteisopentadecanoyl-CoA → CoA + H+ + 1,2-dianteisopentadecanoyl-sn-glycerol 3-phosphate (12-methyl-tetradecanoyl, anteiso-C15) | cytosol | 2.3.1.51 | SAG0012_RS0110300 | -
anteisopentadecanoyl-phosphatidate cytidylyltransferase | CTP + H+ + 1,2-dianteisopentadecanoyl-sn-glycerol 3-phosphate (12-methyl-tetradecanoyl, anteiso-C15) → CDP-1,2-dianteisopentadecanoylglycerol (12-methyl-tetradecanoyl, anteiso-C15) + Diphosphate | cytosol | 2.7.7.41 | SAG0012_RS0101565 or QOR44_RS09075 | -
anteisopentadecanoyl-CDPdiacylglycerolsn-glycerol-3-phosphate 3-phosphatidyltransferase | CDP-1,2-dianteisopentadecanoylglycerol (12-methyl-tetradecanoyl, anteiso-C15) + Glycerol 3-phosphate → CMP + H+ + Phosphatidylglycerophosphate (12-methyl-tetradecanoyl, anteiso-C15) | cytosol | 2.7.8.5 | WP_000239225.1 or SAG0012_RS0109325 or SAG0012_RS0111580 | -
anteisopentadecanoyl-Phosphatidylglycerophosphate phosphohydrolase | H2O + Phosphatidylglycerophosphate (12-methyl-tetradecanoyl, anteiso-C15) → Phosphatidylglycerol (12-methyl-tetradecanoyl, anteiso-C15) + phosphate | cytosol | 3.1.3.27 | SAG0012_RS0104820 | -
anteisoheptadecanoyl-glycerol-3-phosphate O-acyltransferase | fa12coa,Anteiso-C17:0 CoA Anteisoheptadecanoyl-CoA + Glycerol 3-phosphate → 1-anteisoheptadecanoyl-sn-glycerol 3-phosphate (14-methyl-hexadecanoyl, anteiso-C17) + CoA | cytosol | 2.3.1.15 | WP_001021322.1 or (SAG0012_RS0106295 and SAG0012_RS0101880) | -
anteisoheptadecanoyl-1-acylglycerol-3-phosphate O-acyltransferase | 1-anteisoheptadecanoyl-sn-glycerol 3-phosphate (14-methyl-hexadecanoyl, anteiso-C17) + fa12coa,Anteiso-C17:0 CoA Anteisoheptadecanoyl-CoA → CoA + 1,2-dianteisoheptadecanoyl-sn-glycerol 3-phosphate (14-methyl-hexadecanoyl, anteiso-C17) | cytosol | 2.3.1.51 | SAG0012_RS0110300 | -
anteisoheptadecanoyl-phosphatidate cytidylyltransferase | CTP + H+ + 1,2-dianteisoheptadecanoyl-sn-glycerol 3-phosphate (14-methyl-hexadecanoyl, anteiso-C17) → CDP-1,2-dianteisoheptadecanoylglycerol (14-methyl-hexadecanoyl, anteiso-C17) + Diphosphate | cytosol | 2.7.7.41 | QOR44_RS09075 or SAG0012_RS0101565 | -
anteisoheptadecanoyl-CDPdiacylglycerolsn-glycerol-3-phosphate 3-phosphatidyltransferase | CDP-1,2-dianteisoheptadecanoylglycerol (14-methyl-hexadecanoyl, anteiso-C17) + Glycerol 3-phosphate → CMP + H+ + Phosphatidylglycerophosphate (14-methyl-hexadecanoyl, anteiso-C17) | cytosol | 2.7.8.5 | WP_000239225.1 or SAG0012_RS0109325 or SAG0012_RS0111580 | -
anteisoheptadecanoyl-Phosphatidylglycerophosphate phosphohydrolase | H2O + Phosphatidylglycerophosphate (14-methyl-hexadecanoyl, anteiso-C17) → Phosphatidylglycerol (14-methyl-hexadecanoyl, anteiso-C17) + phosphate | cytosol | 3.1.3.27 | SAG0012_RS0104820 | -
anteisoheptadecanoyl-CDPdiacylglycerol-serine O-phosphatidyltransferase | CDP-1,2-dianteisoheptadecanoylglycerol (14-methyl-hexadecanoyl, anteiso-C17) + L-serine → CMP + H+ + Phosphatidylserine (14-methyl-hexadecanoyl, anteiso-C17) | cytosol | 2.7.8.8 | - | -
anteisoheptadecanoyl-phosphatidylserine decarboxylase | H+ + Phosphatidylserine (14-methyl-hexadecanoyl, anteiso-C17) → CO2 + Phosphatidylethanolamine (14-methyl-hexadecanoyl, anteiso-C17) | cytosol | 4.1.1.65 | - | -
anteisoheptadecanoyl-phosphatidic acid phosphatase | H2O + 1,2-dianteisoheptadecanoyl-sn-glycerol 3-phosphate (14-methyl-hexadecanoyl, anteiso-C17) → 1,2-Dianteisoheptadecanoyl-sn-glycerol + phosphate | cytosol | 3.1.3.4 | - | -
anteisoheptadecanoyl-UDP-glucosyltransferase (monoglucosyl) | 1,2-Dianteisoheptadecanoyl-sn-glycerol + UDPglucose ⇌ H+ + Monoglucosyl-1,2 dianteisoheptadecanoylglycerol + UDP | cytosol | - | - | -
anteisoheptadecanoyl-UDP-glucosyltransferase (diglucosyl) | Monoglucosyl-1,2 dianteisoheptadecanoylglycerol + UDPglucose ⇌ Diglucosyl-1,2 dianteisoheptadecanoylglycerol + H+ + UDP | cytosol | - | - | -
anteisoheptadecanoyl-Diacylglycerol kinase | 1,2-Dianteisoheptadecanoyl-sn-glycerol + ATP → ADP + H+ + 1,2-dianteisoheptadecanoyl-sn-glycerol 3-phosphate (14-methyl-hexadecanoyl, anteiso-C17) | cytosol | 2.7.1.107 | WP_000833758.1 or SAG0012_RS0106195 or WP_000744288.1 | -
isotetradecanoyl-glycerol-3-phosphate O-acyltransferase | Glycerol 3-phosphate + H+ + fa1coa,Iso-C14:0 CoA Isotetradecanoyl-CoA → 1-isotetradecanoyl-sn-glycerol 3-phosphate (12-methyl-tridecanoyl, iso-C14) + CoA | cytosol | 2.3.1.15 | WP_001021322.1 or (SAG0012_RS0101880 and SAG0012_RS0106295) | -
isotetradecanoyl-1-acylglycerol-3-phosphate O-acyltransferase | 1-isotetradecanoyl-sn-glycerol 3-phosphate (12-methyl-tridecanoyl, iso-C14) + fa1coa,Iso-C14:0 CoA Isotetradecanoyl-CoA → CoA + H+ + 1,2-diisotetradecanoyl-sn-glycerol 3-phosphate (12-methyl-tridecanoyl, iso-C14) | cytosol | 2.3.1.51 | SAG0012_RS0110300 | -
isotetradecanoyl-phosphatidate cytidylyltransferase | CTP + H+ + 1,2-diisotetradecanoyl-sn-glycerol 3-phosphate (12-methyl-tridecanoyl, iso-C14) → CDP-1,2-diisotetradecanoylglycerol (12-methyl-tridecanoyl, iso-C14) + Diphosphate | cytosol | 2.7.7.41 | SAG0012_RS0101565 or QOR44_RS09075 | -
isotetradecanoyl-CDPdiacylglycerolsn-glycerol-3-phosphate 3-phosphatidyltransferase | CDP-1,2-diisotetradecanoylglycerol (12-methyl-tridecanoyl, iso-C14) + Glycerol 3-phosphate → CMP + H+ + Phosphatidylglycerophosphate (12-methyltridecanoyl, iso-C14) | cytosol | 2.7.8.5 | WP_000239225.1 or SAG0012_RS0109325 or SAG0012_RS0111580 | -
isotetradecanoyl-Phosphatidylglycerophosphate phosphohydrolase | H2O + Phosphatidylglycerophosphate (12-methyltridecanoyl, iso-C14) → Phosphatidylglycerol (12-methyltridecanoyl, iso-C14) + phosphate | cytosol | 3.1.3.27 | SAG0012_RS0104820 | -
isopentadecanoyl-glycerol-3-phosphate O-acyltransferase | Glycerol 3-phosphate + H+ + fa3coa,Iso-C15:0 CoA Isopentadecanoyl-CoA → 1-isopentadecanoyl-sn-glycerol 3-phosphate (13-methyl-tetradecanoyl, iso-C15) + CoA | cytosol | 2.3.1.15 | WP_001021322.1 or (SAG0012_RS0106295 and SAG0012_RS0101880) | -
isopentadecanoyl-1-acylglycerol-3-phosphate O-acyltransferase | 1-isopentadecanoyl-sn-glycerol 3-phosphate (13-methyl-tetradecanoyl, iso-C15) + fa3coa,Iso-C15:0 CoA Isopentadecanoyl-CoA → CoA + H+ + 1,2-diisopentadecanoyl-sn-glycerol 3-phosphate (13-methyl-tetradecanoyl, iso-C15) | cytosol | 2.3.1.51 | SAG0012_RS0110300 | -
isopentadecanoyl-phosphatidate cytidylyltransferase | CTP + H+ + 1,2-diisopentadecanoyl-sn-glycerol 3-phosphate (13-methyl-tetradecanoyl, iso-C15) → CDP-1,2-diisopentadecanoylglycerol (13-methyl-tetradecanoyl, iso-C15) + Diphosphate | cytosol | 2.7.7.41 | SAG0012_RS0101565 or QOR44_RS09075 | -
isopentadecanoyl-CDPdiacylglycerolsn-glycerol-3-phosphate 3-phosphatidyltransferase | CDP-1,2-diisopentadecanoylglycerol (13-methyl-tetradecanoyl, iso-C15) + Glycerol 3-phosphate → CMP + H+ + Phosphatidylglycerophosphate (13-methyltetradecanoyl, iso-C15) | cytosol | 2.7.8.5 | SAG0012_RS0109325 or WP_000239225.1 or SAG0012_RS0111580 | -
isopentadecanoyl-Phosphatidylglycerophosphate phosphohydrolase | H2O + Phosphatidylglycerophosphate (13-methyltetradecanoyl, iso-C15) → Phosphatidylglycerol (13-methyltetradecanoyl, iso-C15) + phosphate | cytosol | 3.1.3.27 | SAG0012_RS0104820 | -
isohexadecanoyl-glycerol-3-phosphate O-acyltransferase | Glycerol 3-phosphate + H+ + fa6coa,Iso-C16:0 CoA Isohexadecanoyl-CoA → 1-isohexadecanoyl-sn-glycerol 3-phosphate (14-methyl-pentadecanoyl, iso-C16) + CoA | cytosol | 2.3.1.15 | WP_001021322.1 or (SAG0012_RS0101880 and SAG0012_RS0106295) | -
isohexadecanoyl-1-acylglycerol-3-phosphate O-acyltransferase | 1-isohexadecanoyl-sn-glycerol 3-phosphate (14-methyl-pentadecanoyl, iso-C16) + fa6coa,Iso-C16:0 CoA Isohexadecanoyl-CoA → CoA + H+ + 1,2-diisohexadecanoyl-sn-glycerol 3-phosphate (14-methyl-pentadecanoyl, iso-C16) | cytosol | 2.3.1.51 | SAG0012_RS0110300 | -
isohexadecanoyl-phosphatidate cytidylyltransferase | CTP + H+ + 1,2-diisohexadecanoyl-sn-glycerol 3-phosphate (14-methyl-pentadecanoyl, iso-C16) → CDP-1,2-diisohexadecanoylglycerol (14-methyl-pentadecanoyl, iso-C16) + Diphosphate | cytosol | 2.7.7.41 | SAG0012_RS0101565 or QOR44_RS09075 | -
isohexadecanoyl-CDPdiacylglycerolsn-glycerol-3-phosphate 3-phosphatidyltransferase | CDP-1,2-diisohexadecanoylglycerol (14-methyl-pentadecanoyl, iso-C16) + Glycerol 3-phosphate → CMP + H+ + Phosphatidylglycerophosphate (14-methylpentadecanoyl, iso-C16) | cytosol | 2.7.8.5 | SAG0012_RS0111580 or WP_000239225.1 or SAG0012_RS0109325 | -
isohexadecanoyl-Phosphatidylglycerophosphate phosphohydrolase | H2O + Phosphatidylglycerophosphate (14-methylpentadecanoyl, iso-C16) → Phosphatidylglycerol (14-methylpentadecanoyl, iso-C16) + phosphate | cytosol | 3.1.3.27 | SAG0012_RS0104820 | -
isoheptadecanoyl-glycerol-3-phosphate O-acyltransferase | Glycerol 3-phosphate + fa11coa, Iso-C17:0 CoA Isoheptadecanoyl-CoA → 1-isoheptadecanoyl-sn-glycerol 3-phosphate (15-methyl-hexadecanoyl, iso-C17) + CoA | cytosol | 2.3.1.15 | WP_001021322.1 or (SAG0012_RS0106295 and SAG0012_RS0101880) | -
isoheptadecanoyl-1-acylglycerol-3-phosphate O-acyltransferase | 1-isoheptadecanoyl-sn-glycerol 3-phosphate (15-methyl-hexadecanoyl, iso-C17) + fa11coa, Iso-C17:0 CoA Isoheptadecanoyl-CoA → CoA + 1,2-diisoheptadecanoyl-sn-glycerol 3-phosphate (15-methyl-hexadecanoyl, iso-C17) | cytosol | 2.3.1.51 | SAG0012_RS0110300 | -
isoheptadecanoyl-phosphatidate cytidylyltransferase | CTP + H+ + 1,2-diisoheptadecanoyl-sn-glycerol 3-phosphate (15-methyl-hexadecanoyl, iso-C17) → CDP-1,2-diisoheptadecanoylglycerol (15-methyl-hexadecanoyl, iso-C17) + Diphosphate | cytosol | 2.7.7.41 | QOR44_RS09075 or SAG0012_RS0101565 | -
isoheptadecanoyl-CDPdiacylglycerolsn-glycerol-3-phosphate 3-phosphatidyltransferase | CDP-1,2-diisoheptadecanoylglycerol (15-methyl-hexadecanoyl, iso-C17) + Glycerol 3-phosphate → CMP + H+ + Phosphatidylglycerophosphate (15-methyl-hexadecanoyl, iso-C17) | cytosol | 2.7.8.5 | SAG0012_RS0109325 or WP_000239225.1 or SAG0012_RS0111580 | -
isoheptadecanoyl-Phosphatidylglycerophosphate phosphohydrolase | H2O + Phosphatidylglycerophosphate (15-methyl-hexadecanoyl, iso-C17) → Phosphatidylglycerol (15-methyl-hexadecanoyl, iso-C17) + phosphate | cytosol | 3.1.3.27 | SAG0012_RS0104820 | -
isoheptadecanoyl-CDPdiacylglycerol-serine O-phosphatidyltransferase | CDP-1,2-diisoheptadecanoylglycerol (15-methyl-hexadecanoyl, iso-C17) + L-serine → CMP + H+ + Phosphatidylserine (15-methyl-hexadecanoyl, iso-C17) | cytosol | 2.7.8.8 | - | -
isoheptadecanoyl-phosphatidylserine decarboxylase | H+ + Phosphatidylserine (15-methyl-hexadecanoyl, iso-C17) → CO2 + Phosphatidylethanolamine (15-methyl-hexadecanoyl, iso-C17) | cytosol | 4.1.1.65 | - | -
isoheptadecanoyl-phosphatidic acid phosphatase | H2O + 1,2-diisoheptadecanoyl-sn-glycerol 3-phosphate (15-methyl-hexadecanoyl, iso-C17) → 1,2-Diisoheptadecanoyl-sn-glycerol + phosphate | cytosol | 3.1.3.4 | - | -
isoheptadecanoyl-Diacylglycerol kinase | 1,2-Diisoheptadecanoyl-sn-glycerol + ATP → ADP + H+ + 1,2-diisoheptadecanoyl-sn-glycerol 3-phosphate (15-methyl-hexadecanoyl, iso-C17) | cytosol | 2.7.1.107 | WP_000833758.1 or SAG0012_RS0106195 or WP_000744288.1 | -
glycerol-3-phosphate cytidylyltransferase | CTP + Glycerol 3-phosphate + H+ → CDPglycerol + Diphosphate | cytosol | 2.7.7.39 | - | -
Glycerol-3-Phosphate Dehydrogenase (NAD) | Glycerol 3-phosphate + NAD+ ⇌ Dihydroxyacetone phosphate + H+ + NADH | cytosol | 1.1.1.94 | SAG0012_RS0100465 or SAG0012_RS0100465 | -
Alkaline Phosphatase | Dihydroxyacetone phosphate + H2O → glycerone + phosphate | cytosol | 3.1.3.1 | WP_000721256.1 | -
glycerol-3-phosphate dehydrogenase (NADP) | Glycerol 3-phosphate + NADP+ → Dihydroxyacetone phosphate + H+ + NADPH | cytosol | 1.1.1.94 | SAG0012_RS0100465 or SAG0012_RS0100465 | -
glycerol-3-phosphate dehydrogenase (ubiquinone-8) | Glycerol 3-phosphate + Ubiquinone-8 → Dihydroxyacetone phosphate + Ubiquinol-8 | cytosol | 1.1.99.5 | WP_000166109.1 | -
glycerol 3 phosphate dehydrogenase FAD | FAD + Glycerol 3-phosphate → Dihydroxyacetone phosphate + FADH2 | cytosol | 1.1.5.3 | WP_000166109.1 | -
glycerol 3 phosphate oxidase | Glycerol 3-phosphate + O2 → Dihydroxyacetone phosphate + Hydrogen peroxide | cytosol | 1.1.3.21 | WP_000396088.1 or SAG0012_RS0110775 | -
apolipoprotein N acyl transferase | Acetyl-CoA + H2O + 2,3,4,5-Tetrahydrodipicolinate ⇌ N Acetyl L 2 amino 6 oxopimelate + CoA | cytosol | 2.3.1.- | 876138.3.4.peg | -
CTP:D-fructose-6-phosphate 1-phosphotransferase | CTP + D-Fructose 6-phosphate ⇌ CDP + D-Fructose 1,6-bisphosphate + H+ | cytosol | - | SAG0012_RS0110635 | -
diacylglycerol kinase (n-C12:0) | 1,2-Diacyl-sn-glycerol (didodecanoyl, n-C12:0) + ATP → ADP + H+ + 1,2-didodecanoyl-sn-glycerol 3-phosphate | cytosol | 2.7.1.107 | WP_000833758.1 or SAG0012_RS0106195 or WP_000744288.1 | -
diacylglycerol kinase (n-C14:0) | 1,2-Diacyl-sn-glycerol (ditetradecanoyl, n-C14:0) + ATP → ADP + H+ + 1,2-ditetradecanoyl-sn-glycerol 3-phosphate | cytosol | 2.7.1.107 | WP_000744288.1 or SAG0012_RS0106195 or WP_000833758.1 | -
diacylglycerol kinase (n-C14:1) | 1,2-Diacyl-sn-glycerol (ditetradec-7-enoyl, n-C14:1) + ATP → ADP + H+ + 1,2-ditetradec-7-enoyl-sn-glycerol 3-phosphate | cytosol | 2.7.1.107 | WP_000833758.1 or SAG0012_RS0106195 or WP_000744288.1 | -
diacylglycerol kinase (n-C16:0) | 1,2-Diacyl-sn-glycerol (dihexadecanoyl, n-C16:0) + ATP → ADP + H+ + 1,2-dihexadecanoyl-sn-glycerol 3-phosphate | cytosol | 2.7.1.107 | WP_000744288.1 or WP_000833758.1 or SAG0012_RS0106195 | -
diacylglycerol kinase (n-C16:1) | 1,2-Diacyl-sn-glycerol (dihexadec-9-enoyl, n-C16:1) + ATP → ADP + H+ + 1,2-dihexadec-9-enoyl-sn-glycerol 3-phosphate | cytosol | 2.7.1.107 | WP_000833758.1 or SAG0012_RS0106195 or WP_000744288.1 | -
diacylglycerol kinase (n-C18:1) | 1,2-Diacyl-sn-glycerol (dioctadec-11-enoyl, n-C18:1) + ATP → ADP + H+ + 1,2-dioctadec-11-enoyl-sn-glycerol 3-phosphate | cytosol | 2.7.1.107 | SAG0012_RS0106195 or WP_000833758.1 or WP_000744288.1 | -
Ethanolamine-Phosphate Cytidylyltransferase | (2-Aminoethyl)phosphonate + CTP + H+ → CMP-2-aminoethylphosphonate + Diphosphate | cytosol | 2.7.7.14 | SAG0012_RS0108635 | -
Glycerophosphodiester Phosphodiesterase (Glycerophosphocholine) | sn-Glycero-3-phosphocholine + H2O → Choline + Glycerol 3-phosphate + H+ | cytosol | 3.1.4.2, 3.1.4.46 | WP_000942615.1 or SAG0012_RS0104470 | -
Choline dehydrogenase (NADP) | Choline + NADP+ ⇌ betaine aldehyde + H+ + NADPH | cytosol | - | SAG0012_RS0106470 or WP_001200715.1 or WP_029749680.1 or SAG0012_RS0106475 or SAG0012_RS0106225 | -
Choline Kinase | ATP + Choline → ADP + choline phosphate(1-) + H+ | cytosol | 2.7.1.32 | SAG0012_RS0101245 or WP_000659714.1 | -
Glycerophosphodiester phosphodiesterase (Glycerophosphoethanolamine) | sn-Glycero-3-phosphoethanolamine + H2O → Ethanolamine + Glycerol 3-phosphate + H+ | cytosol | 3.1.4.46 | SAG0012_RS0104470 or WP_000942615.1 | -
Glycerophosphodiester phosphodiesterase (Glycerophosphoglycerol) | Glycerophosphoglycerol + H2O → Glycerol 3-phosphate + Glycerol + H+ | cytosol | 3.1.4.46 | WP_000942615.1 or SAG0012_RS0104470 | -
anteisopentadecanoyl-Diacylglycerol kinase | 1,2-Dianteisopentadecanoyl-sn-glycerol + ATP → ADP + H+ + 1,2-dianteisopentadecanoyl-sn-glycerol 3-phosphate (12-methyl-tetradecanoyl, anteiso-C15) | cytosol | 2.7.1.107 | WP_000744288.1 or WP_000833758.1 or SAG0012_RS0106195 | -
isohexadecanoyl-Diacylglycerol kinase | 1,2-Diisohexadecanoyl-sn-glycerol + ATP → ADP + H+ + 1,2-diisohexadecanoyl-sn-glycerol 3-phosphate (14-methyl-pentadecanoyl, iso-C16) | cytosol | 2.7.1.107 | WP_000833758.1 or SAG0012_RS0106195 or WP_000744288.1 | -
isopentadecanoyl-Diacylglycerol kinase | 1,2-Diisopentadecanoyl-sn-glycerol + ATP → ADP + H+ + 1,2-diisopentadecanoyl-sn-glycerol 3-phosphate (13-methyl-tetradecanoyl, iso-C15) | cytosol | 2.7.1.107 | WP_000744288.1 or SAG0012_RS0106195 or WP_000833758.1 | -
isotetradecanoyl-Diacylglycerol kinase | 1,2-Diisotetradecanoyl-sn-glycerol + ATP → ADP + H+ + 1,2-diisotetradecanoyl-sn-glycerol 3-phosphate (12-methyl-tridecanoyl, iso-C14) | cytosol | 2.7.1.107 | SAG0012_RS0106195 or WP_000833758.1 or WP_000744288.1 | -
Lysolecithin 2,3-acylmutase | 2-Acyl-Sn-Glycero-3-Phosphocholine ⇌ lysophosphatidylcholine | cytosol | - | glmM or SAG0012_RS0110450 | -
CTP:N-methylethanolamine-phosphate cytidylyltransferase | N-methylethanolaminium phosphate(1-) + CTP + H+ ⇌ CDP-N-methylethanolamine + Diphosphate | cytosol | - | SAG0012_RS0105835 or WP_001865311.1 | -
Phosphoethanolamine Cytidyltransferase | CTP + O-phosphonatoethanaminium(1-) + H+ → CDP-ethanolamine(1-) + Diphosphate | cytosol | 2.7.7.14 | SAG0012_RS0108635 | -
Alkyl Acylglycerol Phosphoethanolamine Transferase | 1-alkyl 2-acylglycerol + CDP-ethanolamine(1-) + H+ → 1-alkyl 2-acylglycerol 3-phosphoethanolamine + CMP + H2O | cytosol | - | SAG0012_RS0110845 or WP_000480027.1 | -

Subsystem: Glycerophospholipid metabolism